Cardiolipin Biosynthesis CL(16:0/22:5(4Z,7Z,10Z,13Z,16Z)/14:0/18:0) (SMP0282162)

Organism: Mus musculus
Category: Metabolite Pathway / Metabolic

Summary
Cardiolipin (CL) is an important component of the inner mitochondrial membrane where it constitutes about 20% of the total lipid composition. It is essential for the optimal function of numerous enzymes that are involved in mitochondrial energy metabolism (Wikipedia). Cardiolipin biosynthesis occurs mainly in the mitochondria, but there also exists an alternative synthesis route for CDP-diacylglycerol that takes place in the endoplasmic reticulum. This second route may supplement this pathway. All membrane-localized enzymes are coloured dark green in the image. First, dihydroxyacetone phosphate (or glycerone phosphate) from glycolysis is used by the cytosolic enzyme glycerol-3-phosphate dehydrogenase [NAD(+)] to synthesize sn-glycerol 3-phosphate. Second, the mitochondrial outer membrane enzyme glycerol-3-phosphate acyltransferase esterifies an acyl-group to the sn-1 position of sn-glycerol 3-phosphate to form 1-acyl-sn-glycerol 3-phosphate (lysophosphatidic acid or LPA). Third, the enzyme 1-acyl-sn-glycerol-3-phosphate acyltransferase converts LPA into phosphatidic acid (PA or 1,2-diacyl-sn-glycerol 3-phosphate) by esterifying an acyl-group to the sn-2 position of the glycerol backbone. PA is then transferred to the inner mitochondrial membrane to continue cardiolipin synthesis. Fourth, magnesium-dependent phosphatidate cytidylyltransferase catalyzes the conversion of PA into CDP-diacylglycerol. Fifth, CDP-diacylglycerol--glycerol-3-phosphate 3-phosphatidyltransferase synthesizes phosphatidylglycerophosphate (PGP). Sixth, phosphatidylglycerophosphatase and protein-tyrosine phosphatase dephosphorylates PGP to form phosphatidylglycerol (PG). Last, cardiolipin synthase catalyzes the synthesis of cardiolipin by transferring a phosphatidyl group from a second CDP-diacylglycerol to PG. It requires a divalent metal cation cofactor.

References
PMID 3027100, PMID 3755721, PMID 3015943, PMID 1721057, PMID 16682971, PMID 16141072